Drug metabolism - cytochrome P450 in Lactiplantibacillus plantarum
Subsystem of Lactobacillus plantarum strain P73 (Tjmoutinho/Lactobacillus), a genome-scale metabolic model of Lactiplantibacillus plantarum. It holds 3 reactions and 5 genes.
The model file names no subsystems; reactions are grouped by the subsystem or pathway that their identifiers have in BiGG, VMH, KEGG or MetaCyc, so a group may be only a fragment of its pathway.

- NAD + 4-Hydroxy-5-phenyltetrahydro-1,3-oxazin-2-one <=> NADH + H+ + 5-Phenyl-1,3-oxazinane-2,4-dione in the cytosol. 4-hydroxy-5-phenyltetrahydro-1,3-oxazin-2-one:NAD+ oxidoreductase (EC 1.1.1.1), encoded by 1590_._334_._peg_._1668 or 1590_._334_._peg_._2134 or 1590_._334_._peg_._2410 or 1590_._334_._peg_._271 or 1590_._334_._peg_._662.
- NADH + H+ + Aldophosphamide <=> NAD + Alcophosphamide in the cytosol. alcophosphamide:NAD+ oxidoreductase (EC 1.1.1.1), encoded by 1590_._334_._peg_._1668 or 1590_._334_._peg_._2134 or 1590_._334_._peg_._2410 or 1590_._334_._peg_._271 or 1590_._334_._peg_._662.
- NAD + 2-Phenyl-1,3-propanediol monocarbamate <=> NADH + H+ + 3-Carbamoyl-2-phenylpropionaldehyde in the cytosol. 2-phenyl-1,3-propanediol monocarbamate:NAD+ oxidoreductase (EC 1.1.1.1), encoded by 1590_._334_._peg_._1668 or 1590_._334_._peg_._2134 or 1590_._334_._peg_._2410 or 1590_._334_._peg_._271 or 1590_._334_._peg_._662.

Genes: 1590_._334_._peg_._1668, 1590_._334_._peg_._2134, 1590_._334_._peg_._2410, 1590_._334_._peg_._271, 1590_._334_._peg_._662